One subsystem of AGORA 1.03 Corynebacterium ammoniagenes DSM 20306, a genome-scale metabolic model of Corynebacterium ammoniagenes DSM 20306: 12 reactions and 12 genes.

reaction | equation | compartment | EC | gene rule | PMID
acyl-carrier protein synthase | apoprotein + CoA -> acyl carrier protein + H+ + adenosine 3,5-bismonophosphate(4-) | cytosol | 2.7.8.7 | g.2775.peg.636 | -
ATP:Pantothenate 4-Phosphotransferase | ATP + pantetheine <-> ADP + H+ + Pantetheine 4-phosphate | cytosol | - | g.2775.peg.2138 | -
Phosphopantetheine Adenylyltransferase (Ec 2.7.7.3) | ATP + H+ + Pantetheine 4-phosphate -> Dephospho-CoA + Diphosphate | cytosol | - | 649754.3.peg.2007 | -
Dephospho Coenzyme A Kinase | ATP + Dephospho-CoA -> ADP + CoA + H+ | cytosol | 2.7.1.24 | 649754.3.peg.2021 | -
2 dehydropantoate formaldehyde lyase 3 methyl 2 oxobutanoate forming | 2-Dehydropantoate <-> 3-methyl-2-oxobutanoate + formaldehyde | cytosol | - | g.2775.peg.2477 | -
3-methyl-2-oxobutanoate hydroxymethyltransferase | 3-methyl-2-oxobutanoate + H2O + 5,10-Methylenetetrahydrofolate -> 2-Dehydropantoate + 5,6,7,8-Tetrahydrofolate | cytosol | 2.1.2.11 | 649754.3.peg.1076 | -
2 dehydropantoate 2 reductase | 2-Dehydropantoate + H+ + NADPH <-> NADP+ + (R)-Pantoate | cytosol | - | 649754.3.peg.1211 | -
pantothenate synthase | beta-alanine + ATP + (R)-Pantoate -> AMP + H+ + (R)-Pantothenate + Diphosphate | cytosol | 6.3.2.1 | 649754.3.peg.1075 or 649754.3.peg.1388 | -
Pantothenate Kinase | ATP + (R)-Pantothenate -> D-4-Phosphopantothenate + ADP + H+ | cytosol | 2.7.1.33 | 649754.3.peg.649 | -
Phosphopantothenate-Cysteine Ligase | D-4-Phosphopantothenate + ATP + L-cysteine -> N-((R)-4-Phosphopantothenoyl)-L-cysteine + AMP + H+ + Diphosphate | cytosol | 6.3.2, 6.3.2.5 | 649754.3.peg.452 | -
Phosphopantothenoylcysteine Decarboxylase | N-((R)-4-Phosphopantothenoyl)-L-cysteine + H+ -> CO2 + Pantetheine 4-phosphate | cytosol | 4.1.1.36 | 649754.3.peg.452 | -
(R)-4-Phosphopantothenate:L-Cysteine Ligase Ec:6.3.2.5 | D-4-Phosphopantothenate + CTP + L-cysteine -> N-((R)-4-Phosphopantothenoyl)-L-cysteine + CMP + H+ + Diphosphate | cytosol | - | g.2775.peg.1833 | -

Genes: g.2775.peg.2477, g.2775.peg.636, 649754.3.peg.2021, 649754.3.peg.1211, 649754.3.peg.1076, 649754.3.peg.1075, 649754.3.peg.1388, 649754.3.peg.649, 649754.3.peg.452, 649754.3.peg.2007, g.2775.peg.2138, g.2775.peg.1833

Subsystem: CoA synthesis